alpha-Linolenic acid metabolism - Escherichia coli APEC O78 (APEC)
KEGG pathway ecoa00592
Organism: Escherichia coli APEC O78 (APEC) (Prokaryotes > Bacteria > Enterobacteria > Escherichia)
Projected from a reference pathway through KEGG orthologs, so not all of it need apply to this organism.
Class: Metabolism > Lipid metabolism

## Reactions
3-Oxo-OPC8-CoA => OPC6-CoA. OPC6-CoA + Acetyl-CoA <=> CoA + 3-Oxo-OPC8-CoA (R07891, EC 2.3.1.16). Catalysed by acetyl-CoA acyltransferase: fadI (APECO78_15525), fadA (APECO78_23045).
3-Oxo-OPC6-CoA => OPC4-CoA. OPC4-CoA + Acetyl-CoA <=> CoA + 3-Oxo-OPC6-CoA (R07895, EC 2.3.1.16). Catalysed by acetyl-CoA acyltransferase: fadI, fadA.
3-Oxo-OPC4-CoA => (+)-7-Isojasmonic acid CoA. (+)-7-Isojasmonic acid CoA + Acetyl-CoA <=> CoA + 3-Oxo-OPC4-CoA (R07899, EC 2.3.1.16). Catalysed by acetyl-CoA acyltransferase: fadI, fadA.
Phosphatidylcholine => (9Z,12Z,15Z)-Octadecatrienoic acid. Phosphatidylcholine + H2O <=> 1-Acyl-sn-glycero-3-phosphocholine + (9Z,12Z,15Z)-Octadecatrienoic acid (R07859, EC 3.1.1.4). Catalysed by phospholipase A1/A2: APECO78_22935.
Phosphatidylcholine => (9Z,12Z,15Z)-Octadecatrienoic acid. Phosphatidylcholine + H2O <=> 2-Acyl-sn-glycero-3-phosphocholine + (9Z,12Z,15Z)-Octadecatrienoic acid (R07860, EC 3.1.1.32). Catalysed by phospholipase A1/A2: APECO78_22935.

## Compounds on the reference map, across all species
Phosphatidylcholine; (9S,13S,15Z)-12-Oxophyto-10,15-dienoate; (9Z,15Z)-(13S)-12,13-Epoxyoctadeca-9,11,15-trienoic acid; (9S,13S,15Z)-12-Oxo-10,11-dihydrophyto-15-enoate; 13(S)-HPOT; (9Z,12Z,15Z)-Octadecatrienoic acid; (-)-Jasmonic acid; 3-Hexenol; Methyl jasmonate; Stearidonic acid; Traumatic acid; Traumatin; 3-Hexenal; 12-Oxo-9(Z)-dodecenoic acid; 13(S)-HOT; (+)-7-Isojasmonic acid; (+)-7-Isomethyljasmonate; Etherolenic acid; Colnelenic acid; 9(S)-HPOT; 9-Oxononanoic acid; 3,6-Nonadienal; 9,10-EOT; 10-OPDA; 9(S)-HOT; OPC8-CoA; trans-2-Enoyl-OPC8-CoA; 3-Oxo-OPC8-CoA; OPC6-CoA; trans-2-Enoyl-OPC6-CoA; 3-Oxo-OPC6-CoA; OPC4-CoA; trans-2-Enoyl-OPC4-CoA; 3-Oxo-OPC4-CoA; (+)-7-Isojasmonic acid CoA; 2(R)-HPOT; 2(R)-HOT; Heptadecatrienal; Norlinolenic acid; Volicitin; 17-Hydroxylinolenic acid; (3Z)-Hex-3-en-1-yl acetate; 9-Hydroxy-12-oxo-10(E),15(Z)-octadecadienoic acid; 9-Hydroxy-12-oxo-15(Z)-octadecenoic acid
